Carbon metabolism - Winogradskyella sp. PG-2
KEGG pathway win01200
Organism: Winogradskyella sp. PG-2 (Prokaryotes > Bacteria > Bacteroidota > Winogradskyella)
Projected from a reference pathway through KEGG orthologs, so not all of it need apply to this organism.
Class: Pathway map

Carbon metabolism is the most basic aspect of life. This map presents an overall view of central carbon metabolism, where the number of carbons is shown for each compound denoted by a circle, excluding a cofactor (CoA, CoM, THF, or THMPT) that is replaced by an asterisk. The map contains carbon utilization pathways of glycolysis (map00010), pentose phosphate pathway (map00030), and citrate cycle (map00020), and six known carbon fixation pathways (map00710 and map00720) as well as some pathways of methane metabolism (map00680). The six carbon fixation pathways are: (1) reductive pentose phosphate cycle (Calvin cycle) in plants and cyanobacteria that perform oxygenic photosynthesis, (2) reductive citrate cycle in photosynthetic green sulfur bacteria and some chemolithoautotrophs, (3) 3-hydroxypropionate bi-cycle in photosynthetic green nonsulfur bacteria, two variants of 4-hydroxybutyrate pathways in Crenarchaeota called (4) hydroxypropionate-hydroxybutyrate cycle and (5) dicarboxylate-hydroxybutyrate cycle, and (6) reductive acetyl-CoA pathway in methanogenic bacteria.

Citrate cycle (TCA cycle, Krebs cycle) (module M00009, complete in this genome)
1) Acetyl-CoA + Oxaloacetate <=> Citrate. Citrate + CoA <=> Acetyl-CoA + H2O + Oxaloacetate (R00351, EC 2.3.3.1). Catalysed by citrate synthase: WPG_0509.
2) Citrate => Isocitrate. Citrate <=> cis-Aconitate + H2O (R01325, EC 4.2.1.3). Catalysed by aconitate hydratase: WPG_0042. Then: Isocitrate <=> cis-Aconitate + H2O (R01900, EC 4.2.1.3). Catalysed by aconitate hydratase: WPG_0042. Alternatively: Citrate <=> Isocitrate (R01324, EC 4.2.1.3). Catalysed by aconitate hydratase: WPG_0042.
3) Isocitrate => 2-Oxoglutarate. Isocitrate + NADP+ <=> Oxalosuccinate + NADPH + H+ (R01899, EC 1.1.1.42). Catalysed by isocitrate dehydrogenase: WPG_0232. Then: Oxalosuccinate <=> 2-Oxoglutarate + CO2 (R00268, EC 1.1.1.42). Catalysed by isocitrate dehydrogenase: WPG_0232. Alternatively: Isocitrate + NADP+ <=> 2-Oxoglutarate + CO2 + NADPH + H+ (R00267, EC 1.1.1.42). Catalysed by isocitrate dehydrogenase: WPG_0232.
4) 2-Oxoglutarate + Enzyme N6-(lipoyl)lysine => [Dihydrolipoyllysine-residue succinyltransferase] S-succinyldihydrolipoyllysine. 2-Oxoglutarate + Thiamin diphosphate <=> 3-Carboxy-1-hydroxypropyl-ThPP + CO2 (R00621, EC 1.2.4.2). Catalysed by 2-oxoglutarate dehydrogenase E1 component: WPG_0993. Then: 3-Carboxy-1-hydroxypropyl-ThPP + Enzyme N6-(lipoyl)lysine <=> [Dihydrolipoyllysine-residue succinyltransferase] S-succinyldihydrolipoyllysine + Thiamin diphosphate (R03316, EC 1.2.4.2). Catalysed by 2-oxoglutarate dehydrogenase E1 component: WPG_0993. Alternatively: 2-Oxoglutarate + Enzyme N6-(lipoyl)lysine <=> [Dihydrolipoyllysine-residue succinyltransferase] S-succinyldihydrolipoyllysine + CO2 (R01700, EC 1.2.4.2). Catalysed by 2-oxoglutarate dehydrogenase E1 component: WPG_0993.
5) [Dihydrolipoyllysine-residue succinyltransferase] S-succinyldihydrolipoyllysine => Succinyl-CoA + Enzyme N6-(dihydrolipoyl)lysine. Succinyl-CoA + Enzyme N6-(dihydrolipoyl)lysine <=> CoA + [Dihydrolipoyllysine-residue succinyltransferase] S-succinyldihydrolipoyllysine (R02570, EC 2.3.1.61). Catalysed by 2-oxoglutarate dehydrogenase E2 component (dihydrolipoamide succinyltransferase): WPG_0675, WPG_0992, WPG_2505.
6) Enzyme N6-(dihydrolipoyl)lysine => Enzyme N6-(lipoyl)lysine. Enzyme N6-(dihydrolipoyl)lysine + NAD+ <=> Enzyme N6-(lipoyl)lysine + NADH + H+ (R07618, EC 1.8.1.4). Catalysed by dihydrolipoyl dehydrogenase: WPG_2888, WPG_3438.
7) Succinyl-CoA <=> Succinate. ATP + Succinate + CoA <=> ADP + Orthophosphate + Succinyl-CoA (R00405, EC 6.2.1.5). Catalysed by succinyl-CoA synthetase alpha subunit: WPG_3200; succinyl-CoA synthetase beta subunit: WPG_0311.
8) Succinate <=> Fumarate. Quinone + Succinate <=> Hydroquinone + Fumarate (R02164, EC 1.3.5.1). Catalysed by succinate dehydrogenase flavoprotein subunit: WPG_1168; succinate dehydrogenase iron-sulfur subunit: WPG_1167; succinate dehydrogenase cytochrome b subunit: WPG_1169.
9) Fumarate <=> (S)-Malate. (S)-Malate <=> Fumarate + H2O (R01082, EC 4.2.1.2). Catalysed by fumarate hydratase, class II: WPG_3270.
10) (S)-Malate <=> Oxaloacetate. (S)-Malate + NAD+ <=> Oxaloacetate + NADH + H+ (R00342, EC 1.1.1.37). Catalysed by malate dehydrogenase: WPG_0446.

Glycolysis, core module involving three-carbon compounds (module M00002, complete in this genome)
1) Glycerone phosphate <=> D-Glyceraldehyde 3-phosphate. D-Glyceraldehyde 3-phosphate <=> Glycerone phosphate (R01015, EC 5.3.1.1). Catalysed by triosephosphate isomerase (TIM): WPG_0417.
2) D-Glyceraldehyde 3-phosphate <=> 3-Phospho-D-glyceroyl phosphate. D-Glyceraldehyde 3-phosphate + Orthophosphate + NAD+ <=> 3-Phospho-D-glyceroyl phosphate + NADH + H+ (R01061, EC 1.2.1.12). Catalysed by glyceraldehyde 3-phosphate dehydrogenase (phosphorylating): WPG_0011, WPG_2061, WPG_3304.
3) 3-Phospho-D-glyceroyl phosphate <=> 3-Phospho-D-glycerate. ATP + 3-Phospho-D-glycerate <=> ADP + 3-Phospho-D-glyceroyl phosphate (R01512, EC 2.7.2.3). Catalysed by phosphoglycerate kinase: WPG_1333.
4) 3-Phospho-D-glycerate <=> 2-Phospho-D-glycerate. 2-Phospho-D-glycerate <=> 3-Phospho-D-glycerate (R01518, EC 5.4.2.12). Catalysed by 2,3-bisphosphoglycerate-independent phosphoglycerate mutase: WPG_2028.
5) 2-Phospho-D-glycerate <=> Phosphoenolpyruvate. 2-Phospho-D-glycerate <=> Phosphoenolpyruvate + H2O (R00658, EC 4.2.1.11). Catalysed by enolase 1/2/3: WPG_0510.
6) Phosphoenolpyruvate => Pyruvate. ATP + Pyruvate <=> ADP + Phosphoenolpyruvate (R00200, EC 2.7.1.40). Catalysed by pyruvate kinase: WPG_1207.

Pentose phosphate pathway, non-oxidative phase, fructose-6P => ribose-5P (module M00007, complete in this genome)
1) D-Fructose 6-phosphate + D-Glyceraldehyde 3-phosphate <=> D-Erythrose 4-phosphate + D-Xylulose 5-phosphate (R01067, EC 2.2.1.1). Catalysed by transketolase: WPG_0251, WPG_0253.
2) D-Erythrose 4-phosphate + D-Fructose 6-phosphate <=> Sedoheptulose 7-phosphate + D-Glyceraldehyde 3-phosphate. Sedoheptulose 7-phosphate + D-Glyceraldehyde 3-phosphate <=> D-Erythrose 4-phosphate + D-Fructose 6-phosphate (R08575, EC 2.2.1.2). Catalysed by transaldolase: WPG_3451.
3) Sedoheptulose 7-phosphate + D-Glyceraldehyde 3-phosphate <=> D-Ribose 5-phosphate + D-Xylulose 5-phosphate (R01641, EC 2.2.1.1). Catalysed by transketolase: WPG_0251, WPG_0253.
4) D-Xylulose 5-phosphate <=> D-Ribulose 5-phosphate. D-Ribulose 5-phosphate <=> D-Xylulose 5-phosphate (R01529, EC 5.1.3.1). Catalysed by ribulose-phosphate 3-epimerase: WPG_1979.
5) D-Ribulose 5-phosphate <=> D-Ribose 5-phosphate. D-Ribose 5-phosphate <=> D-Ribulose 5-phosphate (R01056, EC 5.3.1.6). Catalysed by ribose 5-phosphate isomerase B: WPG_1307.

Glycine cleavage system (module M00621, complete in this genome)
1) Glycine + Lipoylprotein <=> [Protein]-S8-aminomethyldihydrolipoyllysine + CO2 (R03425, EC 1.4.4.2). Catalysed by glycine cleavage system P protein (glycine dehydrogenase): WPG_0596.
2) [Protein]-S8-aminomethyldihydrolipoyllysine + Tetrahydrofolate <=> Dihydrolipoylprotein + 5,10-Methylenetetrahydrofolate + Ammonia (R04125, EC 2.1.2.10). Catalysed by glycine cleavage system T protein (aminomethyltransferase): WPG_3044.
3) Dihydrolipoylprotein => Lipoylprotein. Dihydrolipoylprotein + NAD+ <=> Lipoylprotein + NADH + H+ (R03815, EC 1.8.1.4). Catalysed by dihydrolipoyl dehydrogenase: WPG_2888, WPG_3438.
4) From the substrate of step 2: Glycine + Tetrahydrofolate => Ammonia + 5,10-Methylenetetrahydrofolate. Glycine + Tetrahydrofolate + NAD+ <=> 5,10-Methylenetetrahydrofolate + Ammonia + CO2 + NADH + H+ (R01221, EC 1.4.1.27). Catalysed by glycine cleavage system P protein (glycine dehydrogenase): WPG_0596; dihydrolipoyl dehydrogenase: WPG_2888, WPG_3438; glycine cleavage system T protein (aminomethyltransferase): WPG_3044; glycine cleavage system H protein: WPG_0895.

Serine biosynthesis, glycerate-3P => serine (module M00020, complete in this genome)
1) 3-Phospho-D-glycerate => 3-Phosphonooxypyruvate. 3-Phospho-D-glycerate + NAD+ <=> 3-Phosphonooxypyruvate + NADH + H+ (R01513, EC 1.1.1.95). Catalysed by D-3-phosphoglycerate dehydrogenase / 2-oxoglutarate reductase: WPG_1087, WPG_3259.
2) 3-Phosphonooxypyruvate => O-Phospho-L-serine. O-Phospho-L-serine + 2-Oxoglutarate <=> 3-Phosphonooxypyruvate + L-Glutamate (R04173, EC 2.6.1.52). Catalysed by phosphoserine aminotransferase: WPG_3258.
3) O-Phospho-L-serine => L-Serine. O-Phospho-L-serine + H2O <=> L-Serine + Orthophosphate (R00582, EC 3.1.3.3). Catalysed by phosphoserine phosphatase: WPG_3014.

Pyruvate oxidation, pyruvate => acetyl-CoA (module M00307, complete in this genome)
1) Pyruvate + Thiamin diphosphate => 2-(alpha-Hydroxyethyl)thiamine diphosphate. Pyruvate + Thiamin diphosphate <=> 2-(alpha-Hydroxyethyl)thiamine diphosphate + CO2 (R00014, EC 1.2.4.1). Catalysed by pyruvate dehydrogenase E1 component subunit alpha: WPG_0616; pyruvate dehydrogenase E1 component subunit beta: WPG_0765.
2) 2-(alpha-Hydroxyethyl)thiamine diphosphate + Enzyme N6-(lipoyl)lysine <=> [Dihydrolipoyllysine-residue acetyltransferase] S-acetyldihydrolipoyllysine + Thiamin diphosphate (R03270, EC 1.2.4.1). Catalysed by pyruvate dehydrogenase E1 component subunit alpha: WPG_0616; pyruvate dehydrogenase E1 component subunit beta: WPG_0765.
3) [Dihydrolipoyllysine-residue acetyltransferase] S-acetyldihydrolipoyllysine => Acetyl-CoA + Enzyme N6-(dihydrolipoyl)lysine. Acetyl-CoA + Enzyme N6-(dihydrolipoyl)lysine <=> CoA + [Dihydrolipoyllysine-residue acetyltransferase] S-acetyldihydrolipoyllysine (R02569, EC 2.3.1.12). Catalysed by pyruvate dehydrogenase E2 component (dihydrolipoyllysine-residue acetyltransferase): WPG_0615.
  Alternative to steps 1-3: Pyruvate => Acetyl-CoA. Pyruvate + CoA + NAD+ <=> Acetyl-CoA + CO2 + NADH + H+ (R00209, EC 1.2.1.104). Catalysed by pyruvate dehydrogenase E1 component subunit alpha: WPG_0616; pyruvate dehydrogenase E1 component subunit beta: WPG_0765; dihydrolipoyl dehydrogenase: WPG_2888, WPG_3438; pyruvate dehydrogenase E2 component (dihydrolipoyllysine-residue acetyltransferase): WPG_0615. Alternatively: 2 Reduced ferredoxin + Acetyl-CoA + CO2 + 2 H+ <=> 2 Oxidized ferredoxin + Pyruvate + CoA (R01196, EC 1.2.7.1). Catalysed by pyruvate-ferredoxin/flavodoxin oxidoreductase: WPG_1262. Alternatively: Pyruvate + CoA + Oxidized flavodoxin <=> Acetyl-CoA + CO2 + Reduced flavodoxin (R10866, EC 1.2.8.1). Catalysed by pyruvate-ferredoxin/flavodoxin oxidoreductase: WPG_1262.
4) Enzyme N6-(dihydrolipoyl)lysine => Enzyme N6-(lipoyl)lysine. Reaction R07618 (WPG_2888, WPG_3438), as in step 6 of module M00009.

Reductive pentose phosphate cycle (Calvin cycle) (module M00165, partly present)
1) CO2 + D-Ribulose 1,5-bisphosphate => 3-Phospho-D-glycerate. Reaction R00024. No gene is listed for this step.
2) 3-Phospho-D-glycerate <=> 3-Phospho-D-glyceroyl phosphate. Reaction R01512 (WPG_1333), as in step 3 of module M00002.
3) 3-Phospho-D-glyceroyl phosphate <=> D-Glyceraldehyde 3-phosphate. Reaction R01061 (WPG_0011, WPG_2061, WPG_3304), as in step 2 of module M00002.
4) D-Glyceraldehyde 3-phosphate <=> Glycerone phosphate. Reaction R01015 (WPG_0417), as in step 1 of module M00002.
5) D-Glyceraldehyde 3-phosphate + Glycerone phosphate <=> D-Fructose 1,6-bisphosphate. D-Fructose 1,6-bisphosphate <=> Glycerone phosphate + D-Glyceraldehyde 3-phosphate (R01068, EC 4.1.2.13). Catalysed by fructose-bisphosphate aldolase, class II: WPG_1990.
6) D-Fructose 1,6-bisphosphate => D-Fructose 6-phosphate. D-Fructose 1,6-bisphosphate + H2O <=> D-Fructose 6-phosphate + Orthophosphate (R00762, EC 3.1.3.11). Catalysed by fructose-1,6-bisphosphatase I: WPG_1101.
7) D-Fructose 6-phosphate + D-Glyceraldehyde 3-phosphate <=> D-Erythrose 4-phosphate + D-Xylulose 5-phosphate. Reaction R01067 (WPG_0251, WPG_0253), as in step 1 of module M00007.
8) D-Erythrose 4-phosphate + Glycerone phosphate => Sedoheptulose 1,7-bisphosphate. Sedoheptulose 1,7-bisphosphate <=> Glycerone phosphate + D-Erythrose 4-phosphate (R01829, EC 4.1.2.13). Catalysed by fructose-bisphosphate aldolase, class II: WPG_1990.
9) From the product of step 7: D-Erythrose 4-phosphate + D-Fructose 6-phosphate <=> Sedoheptulose 7-phosphate + D-Glyceraldehyde 3-phosphate. Reaction R08575 (WPG_3451), as in step 2 of module M00007.
10) From the product of step 8: Sedoheptulose 1,7-bisphosphate => Sedoheptulose 7-phosphate. Reaction R01845. No gene is listed for this step.
11) Sedoheptulose 7-phosphate + D-Glyceraldehyde 3-phosphate <=> D-Ribose 5-phosphate + D-Xylulose 5-phosphate. Reaction R01641 (WPG_0251, WPG_0253), as in step 3 of module M00007.
12) D-Ribose 5-phosphate <=> D-Ribulose 5-phosphate. Reaction R01056 (WPG_1307), as in step 5 of module M00007.
13) From the product of step 11: D-Xylulose 5-phosphate <=> D-Ribulose 5-phosphate. Reaction R01529 (WPG_1979), as in step 4 of module M00007.
14) D-Ribulose 5-phosphate => D-Ribulose 1,5-bisphosphate. Reaction R01523. No gene is listed for this step.

Glycolysis (Embden-Meyerhof pathway), glucose => pyruvate (module M00001, partly present)
1) alpha-D-Glucose => alpha-D-Glucose 6-phosphate. Reaction R01786 or R02189 or R09085. No gene is listed for this step.
2) alpha-D-Glucose 6-phosphate <=> D-Fructose 6-phosphate (R13199, EC 5.3.1.9). Catalysed by glucose-6-phosphate isomerase: WPG_1602.
3) D-Fructose 6-phosphate => D-Fructose 1,6-bisphosphate. ATP + D-Fructose 6-phosphate <=> ADP + D-Fructose 1,6-bisphosphate (R00756, EC 2.7.1.11). Catalysed by 6-phosphofructokinase 1: WPG_3305.
4) D-Fructose 1,6-bisphosphate <=> Glycerone phosphate + D-Glyceraldehyde 3-phosphate. Reaction R01068 (WPG_1990), as in step 5 of module M00165.
5) Glycerone phosphate <=> D-Glyceraldehyde 3-phosphate. Reaction R01015 (WPG_0417), as in step 1 of module M00002.
6) D-Glyceraldehyde 3-phosphate <=> 3-Phospho-D-glyceroyl phosphate. Reaction R01061 (WPG_0011, WPG_2061, WPG_3304), as in step 2 of module M00002.
7) 3-Phospho-D-glyceroyl phosphate <=> 3-Phospho-D-glycerate. Reaction R01512 (WPG_1333), as in step 3 of module M00002.
8) 3-Phospho-D-glycerate <=> 2-Phospho-D-glycerate. Reaction R01518 (WPG_2028), as in step 4 of module M00002.
9) 2-Phospho-D-glycerate <=> Phosphoenolpyruvate. Reaction R00658 (WPG_0510), as in step 5 of module M00002.
10) Phosphoenolpyruvate => Pyruvate. Reaction R00200 (WPG_1207), as in step 6 of module M00002.

Pentose phosphate pathway (Pentose phosphate cycle) (module M00004, partly present)
1) beta-D-Glucose 6-phosphate => D-Glucono-1,5-lactone 6-phosphate. Reaction R02736 or R10907. No gene is listed for this step.
2) D-Glucono-1,5-lactone 6-phosphate => 6-Phospho-D-gluconate. Reaction R02035. No gene is listed for this step.
3) 6-Phospho-D-gluconate => D-Ribulose 5-phosphate. 6-Phospho-D-gluconate + NADP+ <=> D-Ribulose 5-phosphate + CO2 + NADPH + H+ (R01528, EC 1.1.1.44). Catalysed by 6-phosphogluconate dehydrogenase: WPG_1065. Alternatively: 6-Phospho-D-gluconate + NAD+ <=> D-Ribulose 5-phosphate + CO2 + NADH + H+ (R10221, EC 1.1.1.343). Catalysed by 6-phosphogluconate dehydrogenase: WPG_1065.
4) D-Ribulose 5-phosphate <=> D-Xylulose 5-phosphate. Reaction R01529 (WPG_1979), as in step 4 of module M00007.
5) From the product of step 3: D-Ribulose 5-phosphate <=> D-Ribose 5-phosphate. Reaction R01056 (WPG_1307), as in step 5 of module M00007.
6) D-Ribose 5-phosphate + D-Xylulose 5-phosphate <=> Sedoheptulose 7-phosphate + D-Glyceraldehyde 3-phosphate. Reaction R01641 (WPG_0251, WPG_0253), as in step 3 of module M00007.
7) Sedoheptulose 7-phosphate + D-Glyceraldehyde 3-phosphate <=> D-Erythrose 4-phosphate + D-Fructose 6-phosphate. Reaction R08575 (WPG_3451), as in step 2 of module M00007.
8) D-Erythrose 4-phosphate + D-Xylulose 5-phosphate <=> D-Fructose 6-phosphate + D-Glyceraldehyde 3-phosphate. Reaction R01067 (WPG_0251, WPG_0253), as in step 1 of module M00007.
9) D-Fructose 6-phosphate <=> alpha-D-Glucose 6-phosphate. Reaction R13199 (WPG_1602), as in step 2 of module M00001.
10) alpha-D-Glucose 6-phosphate <=> beta-D-Glucose 6-phosphate (R02739, EC 5.3.1.9). Catalysed by glucose-6-phosphate isomerase: WPG_1602.

Semi-phosphorylative Entner-Doudoroff pathway, gluconate => glycerate-3P (module M00308, partly present)
1) D-Gluconic acid => 2-Dehydro-3-deoxy-D-gluconate. Reaction R01538. No gene is listed for this step.
2) 2-Dehydro-3-deoxy-D-gluconate => 2-Dehydro-3-deoxy-6-phospho-D-gluconate. ATP + 2-Dehydro-3-deoxy-D-gluconate <=> ADP + 2-Dehydro-3-deoxy-6-phospho-D-gluconate (R01541, EC 2.7.1.45). Catalysed by 2-dehydro-3-deoxygluconokinase: WPG_1054, WPG_1068.
3) 2-Dehydro-3-deoxy-6-phospho-D-gluconate <=> D-Glyceraldehyde 3-phosphate + Pyruvate (R05605, EC 4.1.2.14). Catalysed by 2-dehydro-3-deoxyphosphogluconate aldolase / (4S)-4-hydroxy-2-oxoglutarate aldolase: WPG_1052.
4) D-Glyceraldehyde 3-phosphate <=> 3-Phospho-D-glyceroyl phosphate. Reaction R01061 (WPG_0011, WPG_2061, WPG_3304), as in step 2 of module M00002.
5) 3-Phospho-D-glyceroyl phosphate <=> 3-Phospho-D-glycerate. Reaction R01512 (WPG_1333), as in step 3 of module M00002.

Propanoyl-CoA metabolism, propanoyl-CoA => succinyl-CoA (module M00741, partly present)
1) Propanoyl-CoA => (S)-Methylmalonyl-CoA. ATP + Propanoyl-CoA + HCO3- <=> ADP + Orthophosphate + (S)-Methylmalonyl-CoA (R01859, EC 6.4.1.3). Catalysed by propionyl-CoA carboxylase beta subunit: WPG_2774.
2) (S)-Methylmalonyl-CoA => (R)-Methylmalonyl-CoA. (R)-Methylmalonyl-CoA <=> (S)-Methylmalonyl-CoA (R02765, EC 5.1.99.1). Catalysed by methylmalonyl-CoA/ethylmalonyl-CoA epimerase: WPG_1283.
3) (R)-Methylmalonyl-CoA <=> Succinyl-CoA (R00833, EC 5.4.99.2). Catalysed by methylmalonyl-CoA mutase: WPG_0119, WPG_0121.

C4-dicarboxylic acid cycle, phosphoenolpyruvate carboxykinase type (module M00170, partly present)
1) Phosphoenolpyruvate => Oxaloacetate. Orthophosphate + Oxaloacetate <=> H2O + Phosphoenolpyruvate + CO2 (R00345, EC 4.1.1.31). Catalysed by phosphoenolpyruvate carboxylase: WPG_1854.
2) Oxaloacetate <=> L-Aspartate. Reaction R00355. No gene is listed for this step.
3) L-Aspartate <=> Oxaloacetate. Reaction R00355. No gene is listed for this step.
4) Oxaloacetate => Phosphoenolpyruvate. ATP + Oxaloacetate <=> ADP + Phosphoenolpyruvate + CO2 (R00341, EC 4.1.1.49). Catalysed by phosphoenolpyruvate carboxykinase (ATP): WPG_1670.

Further reactions
  Acetyl-CoA => Malonyl-CoA. ATP + Acetyl-CoA + HCO3- <=> ADP + Orthophosphate + Malonyl-CoA (R00742, EC 6.4.1.2). Catalysed by acetyl-CoA carboxylase, biotin carboxylase subunit: WPG_1253, WPG_2775; acetyl-CoA carboxylase carboxyl transferase subunit alpha: WPG_0247; acetyl-CoA carboxylase carboxyl transferase subunit beta: WPG_1989; acetyl-CoA carboxylase biotin carboxyl carrier protein: WPG_1254.
  Crotonoyl-CoA <=> (S)-3-Hydroxybutanoyl-CoA. (S)-3-Hydroxybutanoyl-CoA <=> Crotonoyl-CoA + H2O (R03026, EC 4.2.1.150). Catalysed by short-chain-enoyl-CoA hydratase: WPG_1448.
  (S)-3-Hydroxybutanoyl-CoA <=> Acetoacetyl-CoA. (S)-3-Hydroxybutanoyl-CoA + NAD+ <=> Acetoacetyl-CoA + NADH + H+ (R01975, EC 1.1.1.35). Catalysed by 3-hydroxyacyl-CoA dehydrogenase: WPG_2559.
  Acetoacetyl-CoA <=> Acetyl-CoA. 2 Acetyl-CoA <=> CoA + Acetoacetyl-CoA (R00238, EC 2.3.1.9). Catalysed by acetyl-CoA C-acetyltransferase: WPG_3316.
  (2S)-Ethylmalonyl-CoA <=> (2R)-Ethylmalonyl-CoA (R09979, EC 5.1.99.1). Catalysed by methylmalonyl-CoA/ethylmalonyl-CoA epimerase: WPG_1283.
  Glycine => L-Serine. 5,10-Methylenetetrahydrofolate + Glycine + H2O <=> Tetrahydrofolate + L-Serine (R00945, EC 2.1.2.1). Catalysed by glycine hydroxymethyltransferase: WPG_3464.
  Coenzyme M 7-mercaptoheptanoylthreonine-phosphate heterodisulfide => Coenzyme B + Coenzyme M. Coenzyme M 7-mercaptoheptanoylthreonine-phosphate heterodisulfide + Dihydromethanophenazine <=> Coenzyme B + Coenzyme M + Methanophenazine (R04540, EC 1.8.98.1). Catalysed by heterodisulfide reductase subunit D: WPG_3012.
  Acetate => Acetyl-CoA. ATP + Acetate + CoA <=> AMP + Diphosphate + Acetyl-CoA (R00235, EC 6.2.1.1). Catalysed by acetyl-CoA synthetase: WPG_1268, WPG_2954.
  10-Formyltetrahydrofolate => 5,10-Methenyltetrahydrofolate. 5,10-Methenyltetrahydrofolate + H2O <=> 10-Formyltetrahydrofolate + H+ (R01655, EC 3.5.4.9). Catalysed by methylenetetrahydrofolate dehydrogenase (NADP+) / methenyltetrahydrofolate cyclohydrolase: WPG_0483.
  5,10-Methenyltetrahydrofolate => 5,10-Methylenetetrahydrofolate. 5,10-Methylenetetrahydrofolate + NADP+ <=> 5,10-Methenyltetrahydrofolate + NADPH (R01220, EC 1.5.1.5). Catalysed by methylenetetrahydrofolate dehydrogenase (NADP+) / methenyltetrahydrofolate cyclohydrolase: WPG_0483.
  5,10-Methylenetetrahydrofolate => 5-Methyltetrahydrofolate. 5-Methyltetrahydrofolate + NAD+ <=> 5,10-Methylenetetrahydrofolate + NADH + H+ (R07168, EC 1.5.1.54). Catalysed by methylenetetrahydrofolate reductase (NADH): WPG_1042.
  (S)-Malate <=> Pyruvate + CO2. (S)-Malate + NADP+ <=> Pyruvate + CO2 + NADPH + H+ (R00216, EC 1.1.1.40). Catalysed by malate dehydrogenase (oxaloacetate-decarboxylating)(NADP+): WPG_0898.
  L-Serine => O-Acetyl-L-serine. L-Serine + Acetyl-CoA <=> O-Acetyl-L-serine + CoA (R00586, EC 2.3.1.30). Catalysed by serine O-acetyltransferase: WPG_0170, WPG_3222.
  D-Ribose 5-phosphate <=> 5-Phospho-alpha-D-ribose 1-diphosphate. ATP + D-Ribose 5-phosphate <=> AMP + 5-Phospho-alpha-D-ribose 1-diphosphate (R01049, EC 2.7.6.1). Catalysed by ribose-phosphate pyrophosphokinase: WPG_1074.
  (Z)-But-2-ene-1,2,3-tricarboxylate <=> (2S,3R)-3-Hydroxybutane-1,2,3-tricarboxylate. (2S,3R)-3-Hydroxybutane-1,2,3-tricarboxylate <=> (Z)-But-2-ene-1,2,3-tricarboxylate + H2O (R04425, EC 4.2.1.99). Catalysed by aconitate hydratase A / 2-methylisocitrate dehydratase: WPG_0042.
  Crotonoyl-CoA => Butanoyl-CoA. Butanoyl-CoA + NAD+ <=> Crotonoyl-CoA + NADH + H+ (R01171, EC 1.3.1.44). Catalysed by enoyl-[acyl-carrier protein] reductase / trans-2-enoyl-CoA reductase (NAD+): WPG_3437.
  (S)-3-Hydroxybutanoyl-CoA <=> Acetoacetyl-CoA. (S)-3-Hydroxybutanoyl-CoA + NADP+ <=> Acetoacetyl-CoA + NADPH + H+ (R01976, EC 1.1.1.157). Catalysed by 3-hydroxybutyryl-CoA dehydrogenase: WPG_0682, WPG_3489.
  D-Glyceraldehyde 3-phosphate => 3-Phospho-D-glycerate. D-Glyceraldehyde 3-phosphate + NADP+ + H2O <=> 3-Phospho-D-glycerate + NADPH + H+ (R01058, EC 1.2.1.9). Catalysed by glyceraldehyde-3-phosphate dehydrogenase (NADP+): WPG_1870.
  2-Oxoglutarate => Succinyl-CoA. 2-Oxoglutarate + CoA + NAD+ <=> Succinyl-CoA + CO2 + NADH + H+ (R08549, EC 1.2.1.105). Catalysed by 2-oxoglutarate dehydrogenase E1 component: WPG_0993; dihydrolipoyl dehydrogenase: WPG_2888, WPG_3438; 2-oxoglutarate dehydrogenase E2 component (dihydrolipoamide succinyltransferase): WPG_0675, WPG_0992, WPG_2505.
  alpha-D-Glucose 6-phosphate <=> beta-D-Fructose 6-phosphate (R02740, EC 5.3.1.9). Catalysed by glucose-6-phosphate isomerase: WPG_1602.
  L-Serine => Ammonia + Pyruvate. L-Serine <=> Pyruvate + Ammonia (R00220, EC 4.3.1.17, 4.3.1.19). Catalysed by L-serine dehydratase: WPG_3403; threonine dehydratase: WPG_1871.
  D-Glucono-1,5-lactone => D-Gluconic acid. D-Glucono-1,5-lactone + H2O <=> D-Gluconic acid (R01519, EC 3.1.1.17). Catalysed by gluconolactonase: WPG_1282.

Modules complete in this genome
  Serine biosynthesis, glycerate-3P => serine (M00020)
  Citrate cycle, first carbon oxidation, oxaloacetate => 2-oxoglutarate (M00010)
  Citrate cycle, second carbon oxidation, 2-oxoglutarate => oxaloacetate (M00011)
  Glycolysis, core module involving three-carbon compounds (M00002)
  PRPP biosynthesis, ribose-5P => PRPP (M00005)
  Pentose phosphate pathway, non-oxidative phase, fructose-6P => ribose-5P (M00007)
  Citrate cycle (TCA cycle, Krebs cycle) (M00009)
  Glycine cleavage system (M00621)
  CAM (Crassulacean acid metabolism), dark (M00168)
  Pyruvate oxidation, pyruvate => acetyl-CoA (M00307)
